A KEGG organism pathway
Organism: Lacinutrix sp. 5H-3-7-4 (Prokaryotes > Bacteria > Bacteroidota > Lacinutrix)
The steps and any description are KEGG's general ones. This genome's genes are matched to them by orthology.
Only part of this genome's gene assignments is listed here.

## Reaction sequence 1 (genes listed for only part of it)
1) Sulfur-carrier protein => Adenylyl-[sulfur-carrier protein]. Reaction R07459.
2) Adenylyl-[sulfur-carrier protein] => Thiocarboxy-[sulfur-carrier protein]. Reaction R07461.
3) New starting compound: L-Tyrosine => Iminoglycine. L-Tyrosine + S-Adenosyl-L-methionine + Reduced acceptor <=> Iminoglycine + 4-Cresol + 5'-Deoxyadenosine + L-Methionine + Acceptor (R10246, EC 4.1.99.19). Catalysed by 2-iminoacetate synthase: Lacal_1638.
4) 1-Deoxy-D-xylulose 5-phosphate + Iminoglycine + Thiocarboxy-[sulfur-carrier protein] => 2-[(2R,5Z)-2-Carboxy-4-methylthiazol-5(2H)-ylidene]ethyl phosphate. 1-Deoxy-D-xylulose 5-phosphate + Iminoglycine + Thiocarboxy-[sulfur-carrier protein] <=> 2-[(2R,5Z)-2-Carboxy-4-methylthiazol-5(2H)-ylidene]ethyl phosphate + Sulfur-carrier protein + 2 H2O (R10247, EC 2.8.1.10). Catalysed by thiazole synthase: Lacal_1637.
5) 2-[(2R,5Z)-2-Carboxy-4-methylthiazol-5(2H)-ylidene]ethyl phosphate => 2-(2-Carboxy-4-methylthiazol-5-yl)ethyl phosphate. Reaction R09977.
6) New starting compound: Aminoimidazole ribotide => 4-Amino-2-methyl-5-(phosphooxymethyl)pyrimidine. Aminoimidazole ribotide + S-Adenosyl-L-methionine <=> 4-Amino-2-methyl-5-(phosphooxymethyl)pyrimidine + 5'-Deoxyadenosine + L-Methionine + Formate + CO (R03472, EC 4.1.99.17). Catalysed by phosphomethylpyrimidine synthase: Lacal_1632.
7) 4-Amino-2-methyl-5-(phosphooxymethyl)pyrimidine => 4-Amino-5-hydroxymethyl-2-methylpyrimidine diphosphate. ATP + 4-Amino-2-methyl-5-(phosphooxymethyl)pyrimidine <=> ADP + 4-Amino-5-hydroxymethyl-2-methylpyrimidine diphosphate (R04509, EC 2.7.4.7). Catalysed by hydroxymethylpyrimidine/phosphomethylpyrimidine kinase: Lacal_1635.
8) 4-Amino-5-hydroxymethyl-2-methylpyrimidine diphosphate + 2-(2-Carboxy-4-methylthiazol-5-yl)ethyl phosphate => Thiamin monophosphate. 4-Amino-5-hydroxymethyl-2-methylpyrimidine diphosphate + 2-(2-Carboxy-4-methylthiazol-5-yl)ethyl phosphate <=> Thiamin monophosphate + Diphosphate + CO2 (R10712, EC 2.5.1.3). Catalysed by thiamine-phosphate pyrophosphorylase: Lacal_1633, Lacal_1636.
9) Thiamin monophosphate => Thiamin diphosphate. ATP + Thiamin monophosphate <=> ADP + Thiamin diphosphate (R00617, EC 2.7.4.16). Catalysed by thiamine-monophosphate kinase: Lacal_1187.

## Reaction sequence 2 (genes listed for only part of it)
1) 5-(2-Hydroxyethyl)-4-methylthiazole => 4-Methyl-5-(2-phosphooxyethyl)thiazole. Reaction R04448.
2) New starting compound: 4-Amino-5-hydroxymethyl-2-methylpyrimidine => 4-Amino-2-methyl-5-(phosphooxymethyl)pyrimidine. ATP + 4-Amino-5-hydroxymethyl-2-methylpyrimidine <=> ADP + 4-Amino-2-methyl-5-(phosphooxymethyl)pyrimidine (R03471, EC 2.7.1.49). Catalysed by hydroxymethylpyrimidine/phosphomethylpyrimidine kinase: Lacal_1635.
3) 4-Amino-2-methyl-5-(phosphooxymethyl)pyrimidine => 4-Amino-5-hydroxymethyl-2-methylpyrimidine diphosphate. Reaction R04509 (Lacal_1635), as in step 7 of reaction sequence 1.
4) 4-Amino-5-hydroxymethyl-2-methylpyrimidine diphosphate + 4-Methyl-5-(2-phosphooxyethyl)thiazole => Thiamin monophosphate. 4-Amino-5-hydroxymethyl-2-methylpyrimidine diphosphate + 4-Methyl-5-(2-phosphooxyethyl)thiazole <=> Diphosphate + Thiamin monophosphate (R03223, EC 2.5.1.3). Catalysed by thiamine-phosphate pyrophosphorylase: Lacal_1633, Lacal_1636.

## Further reactions
Glycine => Iminoglycine. Glycine + Oxygen <=> Iminoglycine + Hydrogen peroxide (R07463, EC 1.4.3.19). Catalysed by glycine oxidase: Lacal_1544.
Thiamin monophosphate => Thiamine. Thiamin monophosphate + H2O <=> Thiamine + Orthophosphate (R02135, EC 3.1.3.100). Catalysed by ribosome biogenesis GTPase / thiamine phosphate phosphatase: Lacal_0454.
Thiamin diphosphate => Thiamin monophosphate. Thiamin diphosphate + H2O <=> Thiamin monophosphate + Orthophosphate (R00615, EC 3.6.1.-). Catalysed by ribosome biogenesis GTPase / thiamine phosphate phosphatase: Lacal_0454.
Thiamin diphosphate => Thiamin triphosphate. Thiamin diphosphate + ADP <=> Thiamin triphosphate + AMP (R11319, EC 2.7.4.3). Catalysed by adenylate kinase: Lacal_1511.
D-Glyceraldehyde 3-phosphate + Pyruvate => 1-Deoxy-D-xylulose 5-phosphate. Pyruvate + D-Glyceraldehyde 3-phosphate <=> 1-Deoxy-D-xylulose 5-phosphate + CO2 (R05636, EC 2.2.1.7). Catalysed by 1-deoxy-D-xylulose-5-phosphate synthase: Lacal_0740.
[Enzyme]-cysteine + L-Cysteine => [Enzyme]-S-sulfanylcysteine. [Enzyme]-cysteine + L-Cysteine <=> [Enzyme]-S-sulfanylcysteine + L-Alanine (R07460, EC 2.8.1.7). Catalysed by cysteine desulfurase: Lacal_2737.

This pathway is Thiamine metabolism - Lacinutrix sp. 5H-3-7-4.
KEGG pathway lan00730
Class: Metabolism > Metabolism of cofactors and vitamins
